One subsystem of MEintmetabat283Balanced (celawson87/reverseEcology), a genome-scale metabolic model of an organism or community that the file does not name: 3 reactions and 1 gene.

1. Deoxyribose transport via ABC system, EC 3.6.3.17
   H2O [cytoplasm] + ATP [cytoplasm] + Thyminose [extracellular] → H+ [cytoplasm] + Phosphate [cytoplasm] + ADP [cytoplasm] + Thyminose [cytoplasm]
   Genes: unknown gene and kb|g.236091.CDS.680 and unknown genes

2. D-Ribose ABC transport, EC 3.6.3.17
   H2O [cytoplasm] + ATP [cytoplasm] + D-Ribose [extracellular] → H+ [cytoplasm] + Phosphate [cytoplasm] + ADP [cytoplasm] + D-Ribose [cytoplasm]
   Genes: unknown gene and kb|g.236091.CDS.680 and unknown genes

3. D-ribose transport out via ABC system, EC 3.A.1.2.-
   H2O [cytoplasm] + ATP [cytoplasm] + D-Ribose [cytoplasm] → H+ [cytoplasm] + Phosphate [cytoplasm] + ADP [cytoplasm] + D-Ribose [extracellular]
   Genes: unknown gene and kb|g.236091.CDS.680 and unknown genes

Subsystem: D-ribose utilization